AGORA2 Staphylococcus aureus subsp aureus CIG1605: Heme synthesis
Organism: Staphylococcus aureus subsp aureus CIG1605
10 reactions and 10 genes.

1. glutamate-1-semialdehyde aminotransferase (G1SAT), EC 5.4.3.8
   L-Glutamate 1-semialdehyde <-> 5-Amino-4-oxopentanoate  (cytosol)
   Genes: DH35_RS16320 or DH35_RS13030

2. Porphobilinogen Synthase (PPBNGS), EC 4.2.1.24
   2 5-Amino-4-oxopentanoate -> 2 Water + proton + Porphobilinogen  (cytosol)
   Genes: DH35_RS16325

3. Hydroxymethylbilane Synthase (HMBS), EC 2.5.1.61, 4.3.1.8
   Water + 4 Porphobilinogen -> Hydroxymethylbilane + 4 Ammonium  (cytosol)
   Genes: DH35_RS16335

4. Uroporphyrinogen-Iii Synthase (UPP3S), EC 4.2.1.75
   Hydroxymethylbilane -> Water + Uroporphyrinogen III  (cytosol)
   Genes: DH35_RS16330

5. Uroporphyrinogen Decarboxylase (Uroporphyrinogen Iii) (UPPDC1), EC 4.1.1.37
   4 proton + Uroporphyrinogen III -> 4 Carbon dioxide + Coproporphyrinogen III  (cytosol)
   Genes: DH35_RS17175

6. Coproporphyrinogen Oxidase (O2 Required) (CPPPGO), EC 1.3.3.3
   Coproporphyrinogen III + 2 proton + O2 -> 2 Carbon dioxide + 2 Water + Protoporphyrinogen IX  (cytosol)
   Genes: DH35_RS15930

7. protoporphyrin hydrolase (PPPH), EC 1.3.3.4
   3 O2 + 2 Protoporphyrinogen IX -> 6 Water + 2 Protoporphyrin  (cytosol)
   Genes: DH35_RS17165

8. Ferrochelatase, Cytosol (FCLTc)
   Fe2+ + Protoporphyrin -> 2 proton + Protoheme  (cytosol)
   Genes: DH35_RS17170

9. Heme O synthase (HEMEOS), EC 2.5.1.-
   Farnesyl diphosphate + Water + Protoheme -> Heme O + Diphosphate  (cytosol)
   Genes: DH35_RS12310

10. uroporphyrinogen decarboxylase (uroporphyrinogen I) (UPPDC2b), EC 4.1.1.37
   UroporphyrinogenI + 4 proton -> 4 Carbon dioxide + Coproporphyrinogen I  (cytosol)
   Genes: DH35_RS17175

Genes: DH35_RS15930, DH35_RS17170, DH35_RS16320, DH35_RS13030, DH35_RS12310, DH35_RS16335, DH35_RS16325, DH35_RS17165, DH35_RS16330, DH35_RS17175